One subsystem of Lahtvee2016 - Automatically generated model for S. cerevisiae - ref2 (BioModels MODEL1511100019), a genome-scale metabolic model of Saccharomyces cerevisiae: 8 reactions.

1. 2-aminoadipate transaminase, EC 2.6.1.39
   L-glutamate + 2-oxoadipate <=> 2-oxoglutarate + L-2-aminoadipate  (cytosol)

2. Saccharopine dehydrogenase [NAD+, L-lysine-forming], EC 1.5.1.7
   L-saccharopine + NAD(+) + H2O <=> NADH + 2-oxoglutarate + L-lysine  (cytosol)

3. L-aminoadipate-semialdehyde dehydrogenase, EC 1.2.1.31
   ATP + NADPH + L-2-aminoadipate => AMP + NADP(+) + L-2-aminoadipate 6-semialdehyde + diphosphate  (cytosol)

4. Saccharopine dehydrogenase [NADP+, L-glutamate-forming], EC 1.5.1.10
   NADPH + L-glutamate + L-2-aminoadipate 6-semialdehyde <=> L-saccharopine + NADP(+) + H2O  (cytosol)

5. L-aminoadipate-semialdehyde dehydrogenase, EC 1.2.1.31
   ATP + NADH + L-2-aminoadipate => AMP + NAD(+) + L-2-aminoadipate 6-semialdehyde + diphosphate  (cytosol)

6. Homoisocitrate dehydrogenase, mitochondrial, EC 1.1.1.87
   NAD(+) + homoisocitrate <=> NADH + 2-oxoadipate + CO2  (mitochondria)

7. Homoaconitase, mitochondrial, EC 4.2.1.36
   homoisocitrate <=> but-1-ene-1,2,4-tricarboxylate + H2O  (mitochondria)

8. 2-methylcitrate dehydratase, EC 4.2.1.79
   homocitrate <=> but-1-ene-1,2,4-tricarboxylate + H2O  (mitochondria)

Subsystem: Lysine metabolism